A KEGG organism pathway
Organism: Haematobacter massiliensis (Prokaryotes > Bacteria > Alphaproteobacteria > Haematobacter) (part 4 of 8)
Derived from the reference map by orthology, which does not show that the pathway is active here.

Reaction sequence 59 (genes listed for only part of it):
9. From the product of step 7: 6-(Hydroxymethyl)-7,8-dihydropterin <=> Dihydropteroate. 6-(Hydroxymethyl)-7,8-dihydropterin + 4-Aminobenzoate <=> Dihydropteroate + H2O (R03066, EC 2.5.1.15). Catalysed by dihydropteroate synthase: folP (HmaOT1_04690).
10. From the product of step 8: 6-Hydroxymethyl-7,8-dihydropterin diphosphate <=> Dihydropteroate. 6-Hydroxymethyl-7,8-dihydropterin diphosphate + 4-Aminobenzoate <=> Diphosphate + Dihydropteroate (R03067, EC 2.5.1.15). Catalysed by dihydropteroate synthase: folP.
11. Dihydropteroate <=> Dihydrofolate. ATP + Dihydropteroate + L-Glutamate <=> ADP + Orthophosphate + Dihydrofolate (R02237, EC 6.3.2.12, 6.3.2.17). Catalysed by dihydrofolate synthase / folylpolyglutamate synthase: HmaOT1_12200.
12. Dihydrofolate <=> Tetrahydrofolate. Reaction R00936 or R00939. No gene is listed for this step.

Reaction sequence 60 (genes listed for only part of it):
1. 5-Phospho-alpha-D-ribose 1-diphosphate <=> 1-(5-Phospho-D-ribosyl)-ATP. 1-(5-Phospho-D-ribosyl)-ATP + Diphosphate <=> ATP + 5-Phospho-alpha-D-ribose 1-diphosphate (R01071, EC 2.4.2.17). Catalysed by ATP phosphoribosyltransferase: HmaOT1_12840; ATP phosphoribosyltransferase regulatory subunit: HmaOT1_12845.
2. 1-(5-Phospho-D-ribosyl)-ATP <=> Phosphoribosyl-AMP. 1-(5-Phospho-D-ribosyl)-ATP + H2O <=> Phosphoribosyl-AMP + Diphosphate (R04035, EC 3.6.1.31). Catalysed by phosphoribosyl-ATP pyrophosphohydrolase: HmaOT1_06645.
3. Phosphoribosyl-AMP <=> 5-(5-Phospho-D-ribosylaminoformimino)-1-(5-phosphoribosyl)-imidazole-4-carboxamide. Phosphoribosyl-AMP + H2O <=> 5-(5-Phospho-D-ribosylaminoformimino)-1-(5-phosphoribosyl)-imidazole-4-carboxamide (R04037, EC 3.5.4.19). Catalysed by phosphoribosyl-AMP cyclohydrolase: hisI (HmaOT1_08365).
4. 5-(5-Phospho-D-ribosylaminoformimino)-1-(5-phosphoribosyl)-imidazole-4-carboxamide <=> N-(5'-Phospho-D-1'-ribulosylformimino)-5-amino-1-(5''-phospho-D-ribosyl)-4-imidazolecarboxamide (R04640, EC 5.3.1.16). Catalysed by phosphoribosylformimino-5-aminoimidazole carboxamide ribotide isomerase: hisA (HmaOT1_06660).
5. N-(5'-Phospho-D-1'-ribulosylformimino)-5-amino-1-(5''-phospho-D-ribosyl)-4-imidazolecarboxamide <=> D-erythro-1-(Imidazol-4-yl)glycerol 3-phosphate. N-(5'-Phospho-D-1'-ribulosylformimino)-5-amino-1-(5''-phospho-D-ribosyl)-4-imidazolecarboxamide + L-Glutamine <=> D-erythro-1-(Imidazol-4-yl)glycerol 3-phosphate + 1-(5'-Phosphoribosyl)-5-amino-4-imidazolecarboxamide + L-Glutamate (R04558, EC 4.3.2.10). Catalysed by imidazole glycerol-phosphate synthase subunit HisF: hisF (HmaOT1_06650); imidazole glycerol-phosphate synthase subunit HisH: hisH (HmaOT1_06780).
6. D-erythro-1-(Imidazol-4-yl)glycerol 3-phosphate <=> 3-(Imidazol-4-yl)-2-oxopropyl phosphate. D-erythro-1-(Imidazol-4-yl)glycerol 3-phosphate <=> 3-(Imidazol-4-yl)-2-oxopropyl phosphate + H2O (R03457, EC 4.2.1.19). Catalysed by imidazoleglycerol-phosphate dehydratase: hisB (HmaOT1_06775).
7. 3-(Imidazol-4-yl)-2-oxopropyl phosphate <=> L-Histidinol phosphate. L-Histidinol phosphate + 2-Oxoglutarate <=> 3-(Imidazol-4-yl)-2-oxopropyl phosphate + L-Glutamate (R03243, EC 2.6.1.9). Catalysed by histidinol-phosphate aminotransferase: HmaOT1_09350, HmaOT1_11410, HmaOT1_16030.
8. L-Histidinol phosphate <=> L-Histidinol. Reaction R03013. No gene is listed for this step.
9. L-Histidinol <=> L-Histidinal. L-Histidinol + NAD+ <=> L-Histidinal + NADH + H+ (R03012, EC 1.1.1.23). Catalysed by histidinol dehydrogenase: hisD (HmaOT1_05075).
10. L-Histidinal <=> L-Histidine. L-Histidinal + H2O + NAD+ <=> L-Histidine + NADH + H+ (R01163, EC 1.1.1.23). Catalysed by histidinol dehydrogenase: hisD.

Reaction sequence 61 (genes listed for only part of it):
1. UDP-N-acetyl-alpha-D-glucosamine <=> UDP-3-O-(3-hydroxytetradecanoyl)-N-acetylglucosamine. (3R)-3-Hydroxytetradecanoyl-[acyl-carrier protein] + UDP-N-acetyl-alpha-D-glucosamine <=> Acyl-carrier protein + UDP-3-O-(3-hydroxytetradecanoyl)-N-acetylglucosamine (R04567, EC 2.3.1.129). Catalysed by UDP-N-acetylglucosamine acyltransferase: HmaOT1_06540.
2. UDP-3-O-(3-hydroxytetradecanoyl)-N-acetylglucosamine <=> UDP-3-O-(3-hydroxytetradecanoyl)-D-glucosamine. UDP-3-O-(3-hydroxytetradecanoyl)-N-acetylglucosamine + H2O <=> UDP-3-O-(3-hydroxytetradecanoyl)-D-glucosamine + Acetate (R04587, EC 3.5.1.108). Catalysed by UDP-3-O-[3-hydroxymyristoyl] N-acetylglucosamine deacetylase: HmaOT1_04340.
3. UDP-3-O-(3-hydroxytetradecanoyl)-D-glucosamine <=> UDP-2,3-bis(3-hydroxytetradecanoyl)glucosamine. UDP-3-O-(3-hydroxytetradecanoyl)-D-glucosamine + (3R)-3-Hydroxytetradecanoyl-[acyl-carrier protein] <=> UDP-2,3-bis(3-hydroxytetradecanoyl)glucosamine + Acyl-carrier protein (R04550, EC 2.3.1.191). Catalysed by UDP-3-O-[3-hydroxymyristoyl] glucosamine N-acyltransferase: lpxD (HmaOT1_09000).
4. UDP-2,3-bis(3-hydroxytetradecanoyl)glucosamine <=> Lipid X. UDP-2,3-bis(3-hydroxytetradecanoyl)glucosamine + H2O <=> UMP + Lipid X (R04549, EC 3.6.1.54). Catalysed by UDP-2,3-diacylglucosamine hydrolase: HmaOT1_06545.
5. UDP-2,3-bis(3-hydroxytetradecanoyl)glucosamine + Lipid X <=> Lipid A disaccharide. UDP-2,3-bis(3-hydroxytetradecanoyl)glucosamine + Lipid X <=> UDP + Lipid A disaccharide (R04606, EC 2.4.1.182). Catalysed by lipid-A-disaccharide synthase: lpxB (HmaOT1_06550).
6. Lipid A disaccharide <=> 2,3,2'3'-Tetrakis(3-hydroxytetradecanoyl)-D-glucosaminyl-1,6-beta-D-glucosamine 1,4'-bisphosphate. ATP + Lipid A disaccharide <=> ADP + 2,3,2'3'-Tetrakis(3-hydroxytetradecanoyl)-D-glucosaminyl-1,6-beta-D-glucosamine 1,4'-bisphosphate (R04657, EC 2.7.1.130). Catalysed by tetraacyldisaccharide 4'-kinase: HmaOT1_01755.
7. 2,3,2'3'-Tetrakis(3-hydroxytetradecanoyl)-D-glucosaminyl-1,6-beta-D-glucosamine 1,4'-bisphosphate <=> 3-Deoxy-D-manno-octulosonyl-lipid IV(A). 2,3,2'3'-Tetrakis(3-hydroxytetradecanoyl)-D-glucosaminyl-1,6-beta-D-glucosamine 1,4'-bisphosphate + CMP-3-deoxy-D-manno-octulosonate <=> 3-Deoxy-D-manno-octulosonyl-lipid IV(A) + CMP (R04658, EC 2.4.99.12). Catalysed by 3-deoxy-D-manno-octulosonic-acid transferase: HmaOT1_01760, HmaOT1_13635, HmaOT1_13640.
8. 3-Deoxy-D-manno-octulosonyl-lipid IV(A) <=> KDO2-lipid IVA. 3-Deoxy-D-manno-octulosonyl-lipid IV(A) + CMP-3-deoxy-D-manno-octulosonate <=> KDO2-lipid IVA + CMP (R05074, EC 2.4.99.13). Catalysed by 3-deoxy-D-manno-octulosonic-acid transferase: HmaOT1_01760, HmaOT1_13635, HmaOT1_13640.
9. KDO2-lipid IVA <=> Lauroyl-KDO2-lipid IV(A). Dodecanoyl-[acyl-carrier protein] + KDO2-lipid IVA <=> Lauroyl-KDO2-lipid IV(A) + Acyl-carrier protein (R05146, EC 2.3.1.241). Catalysed by Kdo2-lipid IVA lauroyltransferase/acyltransferase: HmaOT1_07820.
10. Lauroyl-KDO2-lipid IV(A) <=> KDO2-lipid A. Reaction R05075. No gene is listed for this step.

Reaction sequence 62 (genes listed for only part of it):
1. L-Glutamate <=> L-Glutamyl-tRNA(Glu). tRNA(Glu) + L-Glutamate + ATP <=> L-Glutamyl-tRNA(Glu) + Diphosphate + AMP (R05578, EC 6.1.1.17). Catalysed by glutamyl-tRNA synthetase: HmaOT1_06020, HmaOT1_11320.
2. L-Glutamyl-tRNA(Glu) <=> (S)-4-Amino-5-oxopentanoate. Reaction R04109. No gene is listed for this step.
3. (S)-4-Amino-5-oxopentanoate <=> 5-Aminolevulinate. 5-Aminolevulinate <=> (S)-4-Amino-5-oxopentanoate (R02272, EC 5.4.3.8). Catalysed by glutamate-1-semialdehyde 2,1-aminomutase: HmaOT1_02185.
4. 5-Aminolevulinate <=> Porphobilinogen. 2 5-Aminolevulinate <=> Porphobilinogen + 2 H2O (R00036, EC 4.2.1.24). Catalysed by porphobilinogen synthase: hemB (HmaOT1_04090).
5. Porphobilinogen <=> Hydroxymethylbilane. 4 Porphobilinogen + H2O <=> Hydroxymethylbilane + 4 Ammonia (R00084, EC 2.5.1.61). Catalysed by hydroxymethylbilane synthase: HmaOT1_16805.
6. Hydroxymethylbilane <=> Uroporphyrinogen III. Hydroxymethylbilane <=> Uroporphyrinogen III + H2O (R03165, EC 4.2.1.75). Catalysed by uroporphyrinogen-III synthase: HmaOT1_12715.
7. Uroporphyrinogen III <=> Coproporphyrinogen III. Uroporphyrinogen III <=> Coproporphyrinogen III + 4 CO2 (R03197, EC 4.1.1.37). Catalysed by uroporphyrinogen decarboxylase: HmaOT1_02860.
8. Coproporphyrinogen III <=> Protoporphyrinogen IX. Coproporphyrinogen III + Oxygen <=> Protoporphyrinogen IX + 2 CO2 + 2 H2O (R03220, EC 1.3.3.3). Catalysed by coproporphyrinogen III oxidase: HmaOT1_01915.
9. Protoporphyrinogen IX <=> Protoporphyrin. Protoporphyrinogen IX + 3 Acceptor <=> Protoporphyrin + 3 Reduced acceptor (R12605, EC 1.3.99.-). Catalysed by protoporphyrinogen IX oxidase: HmaOT1_12455, hemJ (HmaOT1_13770).
10. Protoporphyrin <=> Heme. Protoporphyrin + Fe2+ <=> Heme + 2 H+ (R00310, EC 4.98.1.1). Catalysed by protoporphyrin/coproporphyrin ferrochelatase: HmaOT1_03115.

Reaction sequence 63 (genes listed for only part of it):
1. D-Glyceraldehyde 3-phosphate + Pyruvate <=> 1-Deoxy-D-xylulose 5-phosphate. Pyruvate + D-Glyceraldehyde 3-phosphate <=> 1-Deoxy-D-xylulose 5-phosphate + CO2 (R05636, EC 2.2.1.7). Catalysed by 1-deoxy-D-xylulose-5-phosphate synthase: dxs (HmaOT1_12285).
2. 1-Deoxy-D-xylulose 5-phosphate <=> 2-C-Methyl-D-erythritol 4-phosphate. 2-C-Methyl-D-erythritol 4-phosphate + NADP+ <=> 1-Deoxy-D-xylulose 5-phosphate + NADPH + H+ (R05688, EC 1.1.1.267). Catalysed by 1-deoxy-D-xylulose-5-phosphate reductoisomerase: HmaOT1_06515.
3. 2-C-Methyl-D-erythritol 4-phosphate <=> 4-(Cytidine 5'-diphospho)-2-C-methyl-D-erythritol. 2-C-Methyl-D-erythritol 4-phosphate + CTP <=> 4-(Cytidine 5'-diphospho)-2-C-methyl-D-erythritol + Diphosphate (R05633, EC 2.7.7.60). Catalysed by 2-C-methyl-D-erythritol 4-phosphate cytidylyltransferase / 2-C-methyl-D-erythritol 2,4-cyclodiphosphate synthase: HmaOT1_08335.
4. 4-(Cytidine 5'-diphospho)-2-C-methyl-D-erythritol <=> 2-Phospho-4-(cytidine 5'-diphospho)-2-C-methyl-D-erythritol. 4-(Cytidine 5'-diphospho)-2-C-methyl-D-erythritol + ATP <=> 2-Phospho-4-(cytidine 5'-diphospho)-2-C-methyl-D-erythritol + ADP (R05634, EC 2.7.1.148). Catalysed by 4-diphosphocytidyl-2-C-methyl-D-erythritol kinase: HmaOT1_11695.
5. 2-Phospho-4-(cytidine 5'-diphospho)-2-C-methyl-D-erythritol <=> 2-C-Methyl-D-erythritol 2,4-cyclodiphosphate. 2-Phospho-4-(cytidine 5'-diphospho)-2-C-methyl-D-erythritol <=> 2-C-Methyl-D-erythritol 2,4-cyclodiphosphate + CMP (R05637, EC 4.6.1.12). Catalysed by 2-C-methyl-D-erythritol 4-phosphate cytidylyltransferase / 2-C-methyl-D-erythritol 2,4-cyclodiphosphate synthase: HmaOT1_08335.
6. 2-C-Methyl-D-erythritol 2,4-cyclodiphosphate <=> 1-Hydroxy-2-methyl-2-butenyl 4-diphosphate. 2-C-Methyl-D-erythritol 2,4-cyclodiphosphate + 2 Reduced ferredoxin <=> 1-Hydroxy-2-methyl-2-butenyl 4-diphosphate + H2O + 2 Oxidized ferredoxin (R08689, EC 1.17.7.1). Catalysed by (E)-4-hydroxy-3-methylbut-2-enyl-diphosphate synthase: HmaOT1_08925. Alternatively: 1-Hydroxy-2-methyl-2-butenyl 4-diphosphate + H2O + Oxidized flavodoxin <=> 2-C-Methyl-D-erythritol 2,4-cyclodiphosphate + Reduced flavodoxin (R10859, EC 1.17.7.3). Catalysed by (E)-4-hydroxy-3-methylbut-2-enyl-diphosphate synthase: HmaOT1_08925.
7. 1-Hydroxy-2-methyl-2-butenyl 4-diphosphate <=> Isopentenyl diphosphate. 1-Hydroxy-2-methyl-2-butenyl 4-diphosphate + 2 Reduced ferredoxin + 2 H+ <=> Isopentenyl diphosphate + 2 Oxidized ferredoxin + H2O (R05884, EC 1.17.7.4). Catalysed by 4-hydroxy-3-methylbut-2-en-1-yl diphosphate reductase: HmaOT1_02300.
8. Isopentenyl diphosphate <=> Dimethylallyl diphosphate. Reaction R01123. No gene is listed for this step.

Reaction sequence 64 (genes listed for only part of it):
1. Malonyl-[acyl-carrier protein] <=> Malonyl-[acp] methyl ester. Reaction R09543. No gene is listed for this step.
2. Malonyl-[acp] methyl ester <=> 3-Ketoglutaryl-[acp] methyl ester. Malonyl-[acp] methyl ester + Malonyl-[acyl-carrier protein] <=> 3-Ketoglutaryl-[acp] methyl ester + CO2 + Acyl-carrier protein (R10115, EC 2.3.1.179, 2.3.1.41). Catalysed by 3-oxoacyl-[acyl-carrier-protein] synthase I: HmaOT1_04890; 3-oxoacyl-[acyl-carrier-protein] synthase II: fabF.
3. 3-Ketoglutaryl-[acp] methyl ester <=> 3-Hydroxyglutaryl-[acp] methyl ester. 3-Ketoglutaryl-[acp] methyl ester + NADPH + H+ <=> 3-Hydroxyglutaryl-[acp] methyl ester + NADP+ (R10116, EC 1.1.1.100). Catalysed by 3-oxoacyl-[acyl-carrier protein] reductase: HmaOT1_00055, HmaOT1_09930, fabG.
4. 3-Hydroxyglutaryl-[acp] methyl ester <=> Enoylglutaryl-[acp] methyl ester. 3-Hydroxyglutaryl-[acp] methyl ester <=> Enoylglutaryl-[acp] methyl ester + H2O (R10117, EC 4.2.1.59). Catalysed by 3-hydroxyacyl-[acyl-carrier-protein] dehydratase: fabZ.
5. Enoylglutaryl-[acp] methyl ester <=> Glutaryl-[acp] methyl ester. Enoylglutaryl-[acp] methyl ester + NADPH + H+ <=> Glutaryl-[acp] methyl ester + NADP+ (R10118, EC 1.3.1.10). Catalysed by enoyl-[acyl-carrier protein] reductase I: fabI, HmaOT1_04885.
6. Glutaryl-[acp] methyl ester <=> 3-Ketopimeloyl-[acp] methyl ester. Glutaryl-[acp] methyl ester + Malonyl-[acyl-carrier protein] <=> 3-Ketopimeloyl-[acp] methyl ester + CO2 + Acyl-carrier protein (R10119, EC 2.3.1.179, 2.3.1.41). Catalysed by 3-oxoacyl-[acyl-carrier-protein] synthase I: HmaOT1_04890; 3-oxoacyl-[acyl-carrier-protein] synthase II: fabF.
7. 3-Ketopimeloyl-[acp] methyl ester <=> 3-Hydroxypimeloyl-[acp] methyl ester. 3-Ketopimeloyl-[acp] methyl ester + NADPH + H+ <=> 3-Hydroxypimeloyl-[acp] methyl ester + NADP+ (R10120, EC 1.1.1.100). Catalysed by 3-oxoacyl-[acyl-carrier protein] reductase: HmaOT1_00055, HmaOT1_09930, fabG.
8. 3-Hydroxypimeloyl-[acp] methyl ester <=> Enoylpimeloyl-[acp] methyl ester. 3-Hydroxypimeloyl-[acp] methyl ester <=> Enoylpimeloyl-[acp] methyl ester + H2O (R10121, EC 4.2.1.59). Catalysed by 3-hydroxyacyl-[acyl-carrier-protein] dehydratase: fabZ.
9. Enoylpimeloyl-[acp] methyl ester <=> Pimeloyl-[acyl-carrier protein] methyl ester. Enoylpimeloyl-[acp] methyl ester + NADPH + H+ <=> Pimeloyl-[acyl-carrier protein] methyl ester + NADP+ (R10122, EC 1.3.1.10). Catalysed by enoyl-[acyl-carrier protein] reductase I: fabI, HmaOT1_04885.
10. Pimeloyl-[acyl-carrier protein] methyl ester <=> Pimeloyl-[acyl-carrier protein]. Reaction R09725. No gene is listed for this step.

Reaction sequence 65 (genes listed for only part of it):
1. Phenylacetic acid <=> Phenylacetyl-CoA. ATP + Phenylacetic acid + CoA <=> AMP + Diphosphate + Phenylacetyl-CoA (R02539, EC 6.2.1.30). Catalysed by phenylacetate-CoA ligase: paaF (HmaOT1_14170).
2. Phenylacetyl-CoA <=> 2-(1,2-Epoxy-1,2-dihydrophenyl)acetyl-CoA. Phenylacetyl-CoA + Oxygen + NADPH + H+ <=> 2-(1,2-Epoxy-1,2-dihydrophenyl)acetyl-CoA + H2O + NADP+ (R09838, EC 1.14.13.149). Catalysed by ring-1,2-phenylacetyl-CoA epoxidase subunit PaaA: HmaOT1_14185, HmaOT1_14210; ring-1,2-phenylacetyl-CoA epoxidase subunit PaaB: HmaOT1_14205; ring-1,2-phenylacetyl-CoA epoxidase subunit PaaC: paaI (HmaOT1_14200); ring-1,2-phenylacetyl-CoA epoxidase subunit PaaD: paaJ (HmaOT1_14195); ring-1,2-phenylacetyl-CoA epoxidase subunit PaaE: paaK (HmaOT1_14190).
3. 2-(1,2-Epoxy-1,2-dihydrophenyl)acetyl-CoA <=> 2-Oxepin-2(3H)-ylideneacetyl-CoA (R09837, EC 5.3.3.18). Catalysed by 2-(1,2-epoxy-1,2-dihydrophenyl)acetyl-CoA isomerase: HmaOT1_05845, HmaOT1_05995, paaB (HmaOT1_14160), HmaOT1_16075, HmaOT1_18725.
4. 2-Oxepin-2(3H)-ylideneacetyl-CoA <=> 3-Oxo-5,6-dehydrosuberyl-CoA semialdehyde. 2-Oxepin-2(3H)-ylideneacetyl-CoA + H2O <=> 3-Oxo-5,6-dehydrosuberyl-CoA semialdehyde (R09836, EC 3.3.2.12). Catalysed by oxepin-CoA hydrolase / 3-oxo-5,6-dehydrosuberyl-CoA semialdehyde dehydrogenase: paaZ (HmaOT1_14180).
5. 3-Oxo-5,6-dehydrosuberyl-CoA semialdehyde <=> 3-Oxo-5,6-dehydrosuberyl-CoA. 3-Oxo-5,6-dehydrosuberyl-CoA semialdehyde + NADP+ + H2O <=> 3-Oxo-5,6-dehydrosuberyl-CoA + NADPH + H+ (R09820, EC 1.2.1.91). Catalysed by oxepin-CoA hydrolase / 3-oxo-5,6-dehydrosuberyl-CoA semialdehyde dehydrogenase: paaZ.
6. 3-Oxo-5,6-dehydrosuberyl-CoA <=> 5-Carboxy-2-pentenoyl-CoA. 3-Oxo-5,6-dehydrosuberyl-CoA + CoA <=> 5-Carboxy-2-pentenoyl-CoA + Acetyl-CoA (R09839, EC 2.3.1.223). Catalysed by 2-(1,2-epoxy-1,2-dihydrophenyl)acetyl-CoA isomerase: HmaOT1_05845, HmaOT1_05995, paaB, HmaOT1_16075, HmaOT1_18725.
7. 5-Carboxy-2-pentenoyl-CoA <=> (3S)-3-Hydroxyadipyl-CoA. 5-Carboxy-2-pentenoyl-CoA + H2O <=> (3S)-3-Hydroxyadipyl-CoA (R06942, EC 4.2.1.17). Catalysed by 3-hydroxyacyl-CoA dehydrogenase / enoyl-CoA hydratase / 3-hydroxybutyryl-CoA epimerase: HmaOT1_03430, HmaOT1_05840, HmaOT1_14920.
8. (3S)-3-Hydroxyadipyl-CoA <=> 3-Oxoadipyl-CoA. (3S)-3-Hydroxyadipyl-CoA + NAD+ <=> 3-Oxoadipyl-CoA + NADH + H+ (R06941, EC 1.1.1.157, 1.1.1.35). Catalysed by 3-hydroxybutyryl-CoA dehydrogenase: HmaOT1_10925; 3-hydroxyacyl-CoA dehydrogenase / enoyl-CoA hydratase / 3-hydroxybutyryl-CoA epimerase: HmaOT1_03430, HmaOT1_05840, HmaOT1_14920.
9. 3-Oxoadipyl-CoA <=> Succinyl-CoA. Reaction R00829. No gene is listed for this step.

Reaction sequence 66 (genes listed for only part of it):
1. L-Aspartate <=> 4-Phospho-L-aspartate. Reaction R00480 (HmaOT1_05245), as in step 1 of reaction sequence 8.
2. 4-Phospho-L-aspartate <=> L-Aspartate 4-semialdehyde. Reaction R02291 (HmaOT1_12615), as in step 2 of reaction sequence 8.
3. L-Aspartate 4-semialdehyde <=> L-Homoserine. L-Homoserine + NAD+ <=> L-Aspartate 4-semialdehyde + NADH + H+ (R01773, EC 1.1.1.3). Catalysed by homoserine dehydrogenase: HmaOT1_08825. Alternatively: L-Homoserine + NADP+ <=> L-Aspartate 4-semialdehyde + NADPH + H+ (R01775, EC 1.1.1.3). Catalysed by homoserine dehydrogenase: HmaOT1_08825.
4. L-Homoserine <=> O-Succinyl-L-homoserine. Succinyl-CoA + L-Homoserine <=> CoA + O-Succinyl-L-homoserine (R01777, EC 2.3.1.46). Catalysed by homoserine O-succinyltransferase/O-acetyltransferase: HmaOT1_07475.
5. O-Succinyl-L-homoserine <=> L-Cystathionine. Reaction R03260. No gene is listed for this step.
6. From the product of step 3: L-Homoserine <=> O-Phospho-L-homoserine. Reaction R01771. No gene is listed for this step.
7. O-Phospho-L-homoserine <=> L-Cystathionine. Reaction R13363. No gene is listed for this step.
8. L-Cystathionine <=> L-Homocysteine. L-Cystathionine + H2O <=> L-Homocysteine + Ammonia + Pyruvate (R01286, EC 4.4.1.13). Catalysed by cysteine-S-conjugate beta-lyase: HmaOT1_01750.
9. L-Homocysteine <=> L-Methionine. 5-Methyltetrahydrofolate + L-Homocysteine <=> Tetrahydrofolate + L-Methionine (R00946, EC 2.1.1.13). Catalysed by 5-methyltetrahydrofolate--homocysteine methyltransferase: metH (HmaOT1_02235).

Reaction sequence 67 (genes listed for only part of it):
1. Acetyl-CoA <=> Acetoacetyl-CoA. Reaction R00238 (HmaOT1_03435, HmaOT1_05835, HmaOT1_06095, HmaOT1_11660, HmaOT1_12215, HmaOT1_14915, HmaOT1_16120, HmaOT1_16825, HmaOT1_17805, HmaOT1_18720), as in step 28 of reaction sequence 2.
2. Acetoacetyl-CoA <=> (R)-3-Hydroxybutanoyl-CoA. (R)-3-Hydroxybutanoyl-CoA + NADP+ <=> Acetoacetyl-CoA + NADPH + H+ (R01977, EC 1.1.1.36). Catalysed by acetoacetyl-CoA reductase: HmaOT1_11665.
3. (R)-3-Hydroxybutanoyl-CoA <=> Crotonoyl-CoA. Reaction R03027. No gene is listed for this step.
4. Crotonoyl-CoA <=> (2S)-Ethylmalonyl-CoA. Reaction R09291. No gene is listed for this step.
5. (2S)-Ethylmalonyl-CoA <=> (2R)-Ethylmalonyl-CoA (R09979, EC 5.1.99.1). Catalysed by methylmalonyl-CoA/ethylmalonyl-CoA epimerase: mce.
6. (2R)-Ethylmalonyl-CoA <=> (2S)-Methylsuccinyl-CoA. Reaction R09292. No gene is listed for this step.
7. (2S)-Methylsuccinyl-CoA <=> 2-Methylfumaryl-CoA. Reaction R09293. No gene is listed for this step.
8. 2-Methylfumaryl-CoA <=> L-erythro-3-Methylmalyl-CoA. Reaction R05076. No gene is listed for this step.
9. L-erythro-3-Methylmalyl-CoA <=> Propanoyl-CoA + Glyoxylate. Reaction R00934. No gene is listed for this step.
10. Glyoxylate <=> L-Malyl-CoA. Reaction R00473. No gene is listed for this step.
11. L-Malyl-CoA <=> (S)-Malate. Reaction R10612 (HmaOT1_03960), as in step 5 of reaction sequence 14.
12. From the product of step 9: Propanoyl-CoA <=> (S)-Methylmalonyl-CoA. Reaction R01859 (HmaOT1_05465, HmaOT1_05450, HmaOT1_15180), as in step 1 of reaction sequence 40.
13. (S)-Methylmalonyl-CoA <=> (R)-Methylmalonyl-CoA. Reaction R02765 (mce), as in step 2 of reaction sequence 40.
14. (R)-Methylmalonyl-CoA <=> Succinyl-CoA. Reaction R00833 (HmaOT1_05475), as in step 3 of reaction sequence 40.

Reaction sequence 68 (genes listed for only part of it):
1. L-Lysine <=> 5-Aminopentanamide. L-Lysine + Oxygen <=> 5-Aminopentanamide + CO2 + H2O (R00449, EC 1.13.12.2). Catalysed by lysine 2-monooxygenase: HmaOT1_17940.
2. 5-Aminopentanamide <=> 5-Aminopentanoate. Reaction R02273. No gene is listed for this step.
3. 5-Aminopentanoate <=> 5-Oxopentanoate. Reaction R02274. No gene is listed for this step.
4. 5-Oxopentanoate <=> Glutarate. 5-Oxopentanoate + NAD+ + H2O <=> Glutarate + NADH + H+ (R02401, EC 1.2.1.20). Catalysed by succinate-semialdehyde dehydrogenase / glutarate-semialdehyde dehydrogenase: HmaOT1_13420, HmaOT1_14485, HmaOT1_16950.
5. Glutarate + 2-Oxoglutarate <=> (S)-2-Hydroxyglutarate + Succinate. Reaction R12216. No gene is listed for this step.
6. (S)-2-Hydroxyglutarate <=> 2-Oxoglutarate. Reaction R12217. No gene is listed for this step.
7. From the product of step 4: Glutarate <=> Glutaryl-CoA. Glutarate + Succinyl-CoA <=> Glutaryl-CoA + Succinate (R13035, EC 2.8.3.-). Catalysed by glutaryl-CoA transferase: HmaOT1_05630.
8. Glutaryl-CoA <=> Crotonoyl-CoA. Glutaryl-CoA + Electron-transferring flavoprotein <=> Crotonoyl-CoA + Reduced electron-transferring flavoprotein + CO2 (R02488, EC 1.3.8.6). Catalysed by glutaryl-CoA dehydrogenase: HmaOT1_05625.
9. Crotonoyl-CoA <=> (S)-3-Hydroxybutanoyl-CoA. Reaction R03026 (HmaOT1_02530, HmaOT1_17320, HmaOT1_03430, HmaOT1_05840, HmaOT1_14920), as in step 26 of reaction sequence 2.
10. (S)-3-Hydroxybutanoyl-CoA <=> Acetoacetyl-CoA. Reaction R01975 (HmaOT1_03430, HmaOT1_05840, HmaOT1_14920, HmaOT1_16095, HmaOT1_16830, HmaOT1_18755), as in step 27 of reaction sequence 2.
11. Acetoacetyl-CoA <=> Acetyl-CoA. Reaction R00238 (HmaOT1_03435, HmaOT1_05835, HmaOT1_06095, HmaOT1_11660, HmaOT1_12215, HmaOT1_14915, HmaOT1_16120, HmaOT1_16825, HmaOT1_17805, HmaOT1_18720), as in step 28 of reaction sequence 2.

Reaction sequence 69 (genes listed for only part of it):
1. GTP <=> 2,5-Diamino-6-(5-phospho-D-ribosylamino)pyrimidin-4(3H)-one. GTP + 4 H2O <=> Formate + 2,5-Diamino-6-(5-phospho-D-ribosylamino)pyrimidin-4(3H)-one + 2 Orthophosphate (R00425, EC 3.5.4.25). Catalysed by GTP cyclohydrolase II: ribA (HmaOT1_01830); 3,4-dihydroxy 2-butanone 4-phosphate synthase / GTP cyclohydrolase II: ribB (HmaOT1_08765).
2. 2,5-Diamino-6-(5-phospho-D-ribosylamino)pyrimidin-4(3H)-one <=> 5-Amino-6-(5'-phosphoribosylamino)uracil. 2,5-Diamino-6-(5-phospho-D-ribosylamino)pyrimidin-4(3H)-one + H2O <=> 5-Amino-6-(5'-phosphoribosylamino)uracil + Ammonia (R03459, EC 3.5.4.26). Catalysed by diaminohydroxyphosphoribosylaminopyrimidine deaminase / 5-amino-6-(5-phosphoribosylamino)uracil reductase: ribD (HmaOT1_08775).
3. 5-Amino-6-(5'-phosphoribosylamino)uracil <=> 5-Amino-6-(5'-phospho-D-ribitylamino)uracil. 5-Amino-6-(5'-phospho-D-ribitylamino)uracil + NADP+ <=> 5-Amino-6-(5'-phosphoribosylamino)uracil + NADPH + H+ (R03458, EC 1.1.1.193). Catalysed by diaminohydroxyphosphoribosylaminopyrimidine deaminase / 5-amino-6-(5-phosphoribosylamino)uracil reductase: ribD.
4. 5-Amino-6-(5'-phospho-D-ribitylamino)uracil <=> 5-Amino-6-(1-D-ribitylamino)uracil. Reaction R07280. No gene is listed for this step.
5. New starting compound: D-Ribulose 5-phosphate <=> L-3,4-Dihydroxybutan-2-one 4-phosphate. D-Ribulose 5-phosphate <=> L-3,4-Dihydroxybutan-2-one 4-phosphate + Formate (R07281, EC 4.1.99.12). Catalysed by 3,4-dihydroxy 2-butanone 4-phosphate synthase / GTP cyclohydrolase II: ribB.
6. 5-Amino-6-(1-D-ribitylamino)uracil + L-3,4-Dihydroxybutan-2-one 4-phosphate <=> 6,7-Dimethyl-8-(D-ribityl)lumazine. 5-Amino-6-(1-D-ribitylamino)uracil + L-3,4-Dihydroxybutan-2-one 4-phosphate <=> 6,7-Dimethyl-8-(D-ribityl)lumazine + 2 H2O + Orthophosphate (R04457, EC 2.5.1.78). Catalysed by 6,7-dimethyl-8-ribityllumazine synthase: HmaOT1_08760.
7. 6,7-Dimethyl-8-(D-ribityl)lumazine <=> Riboflavin. 2 6,7-Dimethyl-8-(D-ribityl)lumazine <=> Riboflavin + 5-Amino-6-(1-D-ribitylamino)uracil (R00066, EC 2.5.1.9). Catalysed by riboflavin synthase: HmaOT1_08770, HmaOT1_18310.
8. Riboflavin <=> FMN. Reaction R00549. No gene is listed for this step.
9. FMN <=> FAD. Reaction R00161. No gene is listed for this step.

Reaction sequence 70:
1. L-Glutamine <=> Carbamoyl phosphate. 2 ATP + L-Glutamine + HCO3- + H2O <=> 2 ADP + Orthophosphate + L-Glutamate + Carbamoyl phosphate (R00575, EC 6.3.5.5). Catalysed by carbamoyl-phosphate synthase large subunit: carB (HmaOT1_03345); carbamoyl-phosphate synthase small subunit: carA (HmaOT1_11070).
2. Carbamoyl phosphate <=> N-Carbamoyl-L-aspartate. Carbamoyl phosphate + L-Aspartate <=> Orthophosphate + N-Carbamoyl-L-aspartate (R01397, EC 2.1.3.2). Catalysed by aspartate carbamoyltransferase catalytic subunit: HmaOT1_03750.
3. N-Carbamoyl-L-aspartate <=> (S)-Dihydroorotate. (S)-Dihydroorotate + H2O <=> N-Carbamoyl-L-aspartate (R01993, EC 3.5.2.3). Catalysed by dihydroorotase: HmaOT1_02080, HmaOT1_03740.
4. (S)-Dihydroorotate <=> Orotate. (S)-Dihydroorotate + Quinone <=> Orotate + Hydroquinone (R01868, EC 1.3.5.2). Catalysed by dihydroorotate dehydrogenase: HmaOT1_03520.
5. Orotate + 5-Phospho-alpha-D-ribose 1-diphosphate <=> Orotidine 5'-phosphate. Orotidine 5'-phosphate + Diphosphate <=> Orotate + 5-Phospho-alpha-D-ribose 1-diphosphate (R01870, EC 2.4.2.10). Catalysed by orotate phosphoribosyltransferase: HmaOT1_02075.
6. Orotidine 5'-phosphate <=> UMP. Orotidine 5'-phosphate <=> UMP + CO2 (R00965, EC 4.1.1.23). Catalysed by orotidine-5'-phosphate decarboxylase: HmaOT1_01970.

Reaction sequence 71 (genes listed for only part of it):
1. Chorismate <=> 4-Hydroxybenzoate. Reaction R01302. No gene is listed for this step.
2. 4-Hydroxybenzoate + all-trans-Polyprenyl diphosphate <=> 4-Hydroxy-3-polyprenylbenzoate. all-trans-Polyprenyl diphosphate + 4-Hydroxybenzoate <=> 4-Hydroxy-3-polyprenylbenzoate + Diphosphate (R05000, EC 2.5.1.39). Catalysed by 4-hydroxybenzoate polyprenyltransferase: HmaOT1_03710.
3. 4-Hydroxy-3-polyprenylbenzoate <=> 2-Polyprenylphenol. Reaction R04985. No gene is listed for this step.
4. 2-Polyprenylphenol <=> 2-Polyprenyl-6-hydroxyphenol. Reaction R08768. No gene is listed for this step.
5. 2-Polyprenyl-6-hydroxyphenol <=> 2-Polyprenyl-6-methoxyphenol. 2-Polyprenyl-6-hydroxyphenol + S-Adenosyl-L-methionine <=> 2-Polyprenyl-6-methoxyphenol + S-Adenosyl-L-homocysteine (R08769, EC 2.1.1.222). Catalysed by 2-polyprenyl-6-hydroxyphenyl methylase / 3-demethylubiquinone-9 3-methyltransferase: ubiG (HmaOT1_13010).
6. 2-Polyprenyl-6-methoxyphenol <=> 2-Methoxy-6-all-trans-polyprenyl-1,4-benzoquinol. 2-Polyprenyl-6-methoxyphenol + Oxygen <=> 2-Methoxy-6-all-trans-polyprenyl-1,4-benzoquinol + H2O (R12658, EC 1.14.13.-). Catalysed by 2-octaprenyl-6-methoxyphenol hydroxylase: HmaOT1_05925, HmaOT1_11100.
7. 2-Methoxy-6-all-trans-polyprenyl-1,4-benzoquinol <=> 5-Methoxy-2-methyl-3-(all-trans-polyprenyl)benzene-1,4-diol. S-Adenosyl-L-methionine + 2-Methoxy-6-all-trans-polyprenyl-1,4-benzoquinol <=> S-Adenosyl-L-homocysteine + 5-Methoxy-2-methyl-3-(all-trans-polyprenyl)benzene-1,4-diol (R09737, EC 2.1.1.201). Catalysed by demethylmenaquinone methyltransferase / 2-methoxy-6-polyprenyl-1,4-benzoquinol methylase: ubiE (HmaOT1_02520).
8. 5-Methoxy-2-methyl-3-(all-trans-polyprenyl)benzene-1,4-diol <=> 3-Demethylubiquinol. Reaction R12067. No gene is listed for this step.
9. 3-Demethylubiquinol <=> Ubiquinol. S-Adenosyl-L-methionine + 3-Demethylubiquinol <=> S-Adenosyl-L-homocysteine + Ubiquinol (R12657, EC 2.1.1.64). Catalysed by 2-polyprenyl-6-hydroxyphenyl methylase / 3-demethylubiquinone-9 3-methyltransferase: ubiG.

Reaction sequence 72 (genes listed for only part of it):
1. D-Erythrose 4-phosphate <=> 4-Phospho-D-erythronate. Reaction R01825. No gene is listed for this step.
2. 4-Phospho-D-erythronate <=> 2-Oxo-3-hydroxy-4-phosphobutanoate. Reaction R04210. No gene is listed for this step.
3. 2-Oxo-3-hydroxy-4-phosphobutanoate <=> O-Phospho-4-hydroxy-L-threonine. O-Phospho-4-hydroxy-L-threonine + 2-Oxoglutarate <=> 2-Oxo-3-hydroxy-4-phosphobutanoate + L-Glutamate (R05085, EC 2.6.1.52). Catalysed by phosphoserine aminotransferase: HmaOT1_05825.
4. O-Phospho-4-hydroxy-L-threonine <=> 2-Amino-3-oxo-4-phosphonooxybutyrate. O-Phospho-4-hydroxy-L-threonine + NAD+ <=> 2-Amino-3-oxo-4-phosphonooxybutyrate + NADH + H+ (R05681, EC 1.1.1.262). Catalysed by 4-hydroxythreonine-4-phosphate dehydrogenase: pdxA (HmaOT1_09145).
5. 2-Amino-3-oxo-4-phosphonooxybutyrate <=> 3-Amino-2-oxopropyl phosphate. 2-Amino-3-oxo-4-phosphonooxybutyrate <=> 3-Amino-2-oxopropyl phosphate + CO2 (R07406, EC 1.1.1.262). Catalysed by 4-hydroxythreonine-4-phosphate dehydrogenase: pdxA.
6. 3-Amino-2-oxopropyl phosphate <=> Pyridoxine phosphate. 3-Amino-2-oxopropyl phosphate + 1-Deoxy-D-xylulose 5-phosphate <=> Pyridoxine phosphate + Orthophosphate + 2 H2O (R05838, EC 2.6.99.2). Catalysed by pyridoxine 5-phosphate synthase: HmaOT1_02330.
7. Pyridoxine phosphate <=> Pyridoxal phosphate. Pyridoxine phosphate + Oxygen <=> Hydrogen peroxide + Pyridoxal phosphate (R00278, EC 1.4.3.5). Catalysed by pyridoxamine 5'-phosphate oxidase: pdxH (HmaOT1_05750).

Reaction sequence 73 (genes listed for only part of it):
1. Oxaloacetate + Propanoyl-CoA <=> 2-Methylcitrate. Reaction R00931. No gene is listed for this step.
2. 2-Methylcitrate <=> 2-Methyl-trans-aconitate. Reaction R11263. No gene is listed for this step.
3. 2-Methyl-trans-aconitate <=> (Z)-But-2-ene-1,2,3-tricarboxylate. Reaction R11264. No gene is listed for this step.
4. (Z)-But-2-ene-1,2,3-tricarboxylate <=> (2S,3R)-3-Hydroxybutane-1,2,3-tricarboxylate. (2S,3R)-3-Hydroxybutane-1,2,3-tricarboxylate <=> (Z)-But-2-ene-1,2,3-tricarboxylate + H2O (R04425, EC 4.2.1.99). Catalysed by aconitate hydratase A / 2-methylisocitrate dehydratase: acnA.
5. (2S,3R)-3-Hydroxybutane-1,2,3-tricarboxylate <=> Succinate. (2S,3R)-3-Hydroxybutane-1,2,3-tricarboxylate <=> Pyruvate + Succinate (R00409, EC 4.1.3.30). Catalysed by isocitrate/methylisocitrate lyase: HmaOT1_12480.
6. Succinate <=> Fumarate. Reaction R02164 (HmaOT1_03980, HmaOT1_03990, sdhC, sdhD), as in step 8 of reaction sequence 4.

The pathway described above: Metabolic pathways - Haematobacter massiliensis
KEGG pathway hml01100
